Model Exported from COBRA Toolbox (LucianaMartins26/DielModels): Citrate transporter
Organism: Arabidopsis thaliana
3 reactions and 1 gene.

reaction | equation | compartment | EC | gene rule | PMID
TCM4_Day: TCM4 | Citrate_c Day [unknownCompartment3 Day] <=> Citrate_m Day [unknownCompartment5 Day] | several | - | AT1G02260 | -
TCV5_Day: TCV5 | Citrate_c Day [unknownCompartment3 Day] <=> Citrate_v Day [unknownCompartment7 Day] | several | - | - | -
TCX14_Day: TCX14 | Citrate_c Day [unknownCompartment3 Day] <=> Citrate_x Day [unknownCompartment8 Day] | several | - | AT1G02260 | -